One subsystem of Escherichia coli str. K-12 substr. MG1655 (brsynth/rpExtractSink), a genome-scale metabolic model of Escherichia coli K-12: 7 reactions and 7 genes.
The model file names no subsystems; reactions are grouped by the subsystem or pathway that their identifiers have in BiGG, VMH, KEGG or MetaCyc, so a group may be only a fragment of its pathway.

- D-tagaturonate ⇌ D-galactupyranuronate in the cytoplasm. R186CDF18 (EC 5.3.1.12), encoded by UXAC_ECOLI.
- H(+) + NADH + D-tagaturonate ⇌ D-altronate + NAD(+) in the cytoplasm. R1EC5313D (EC 1.1.1.58), encoded by UXAB_ECOLI.
- D-altronate → H2O + 2-dehydro-3-deoxy-D-gluconate in the cytoplasm. R589521F9 (EC 4.2.1.7), encoded by UXAA_ECOLI.
- ATP + 2-dehydro-3-deoxy-D-gluconate → H(+) + 2-dehydro-3-deoxy-6-phospho-D-gluconate + ADP in the cytoplasm. R7358338A (EC 2.7.1.178, 2.7.1.45), encoded by KDGK_ECOLI.
- 2-dehydro-3-deoxy-6-phospho-D-gluconate → pyruvate + D-glyceraldehyde 3-phosphate in the cytoplasm. R6BE75EA (EC 4.1.2.14, 4.1.2.55), encoded by ALKH_ECOLI.
- D-mannonate + NAD(+) ⇌ H(+) + NADH + D-fructuronate in the cytoplasm. RE0DA8F34 (EC 1.1.1.57), encoded by UXUB_ECOLI.
- D-mannonate → H2O + 2-dehydro-3-deoxy-D-gluconate in the cytoplasm. R9D79890B (EC 4.2.1.8), encoded by UXUA_ECOLI.

Genes: UXAC_ECOLI, UXAB_ECOLI, UXAA_ECOLI, ALKH_ECOLI, KDGK_ECOLI, UXUA_ECOLI, UXUB_ECOLI

Subsystem: seed:D-Galacturonate Utilization/Glucuronate to Glyceraldehyde3P